One subsystem of A. rectalis ATCC 33656 (complicatedZ/CGP), a genome-scale metabolic model of an organism or community that the file does not name: 10 reactions and 11 genes.
The model file names no subsystems; reactions are grouped by the subsystem or pathway that their identifiers have in BiGG, VMH, KEGG or MetaCyc, so a group may be only a fragment of its pathway.

reaction | equation | compartment | EC | gene rule | PMID
acetyl-CoA:3-methyl-2-oxobutanoate C-acetyltransferase (thioester-hydrolysing, carboxymethyl-forming) | H2O + Acetyl-CoA + 3-Methyl-2-oxobutanoate → CoA + H+ + 2-Isopropylmalate | cytosol | 2.3.3.13, 4.1.3.12 | AMLOPFJK_02191 or AMLOPFJK_00198 | -
2-Isopropylmalate hydro-lyase | 2-Isopropylmalate ⇌ H2O + 2-Isopropylmaleate | cytosol | 4.2.1.33 | AMLOPFJK_01874 or (AMLOPFJK_01874 and AMLOPFJK_01875) or AMLOPFJK_01875 | -
3-Isopropylmalate hydro-lyase | 3-Isopropylmalate ⇌ H2O + 2-Isopropylmaleate | cytosol | 4.2.1.33 | AMLOPFJK_01874 or (AMLOPFJK_01874 and AMLOPFJK_01875) or AMLOPFJK_01875 | -
(R)-2,3-Dihydroxy-3-methylpentanoate:NADP+ oxidoreductase (isomerizing) | NADP + 2,3-Dihydroxy-3-methylvalerate ⇌ NADPH + H+ + (R)-3-Hydroxy-3-methyl-2-oxopentanoate | cytosol | 1.1.1.86 | AMLOPFJK_01879 | -
3-Isopropylmalate:NAD+ oxidoreductase | NAD + 3-Isopropylmalate ⇌ NADH + H+ + 2-isopropyl-3-oxosuccinate | cytosol | 1.1.1.85 | AMLOPFJK_01762 | -
2-Oxo-4-methyl-3-carboxypentanoate decarboxylation | H+ + 2-isopropyl-3-oxosuccinate → CO2 + 4MOP | cytosol | - | - | -
(R)-2,3-Dihydroxy-3-methylpentanoate hydro-lyase | 2,3-Dihydroxy-3-methylvalerate → H2O + 3MOP | cytosol | 4.2.1.9 | AMLOPFJK_01761 | -
(2R,3S)-3-methylmalate:NAD+ oxidoreductase | NADH + CO2 + 2-Oxobutyrate ⇌ NAD + D-erythro-3-Methylmalate | cytosol | 1.1.1.85 | AMLOPFJK_01762 | -
(R)-2,3-Dihydroxy-3-methylbutanoate:NADP+ oxidoreductase (isomerizing) | NADP + 2,3-Dihydroxy-isovalerate ⇌ NADPH + H+ + 2-Oxo-3-hydroxyisovalerate | cytosol | 1.1.1.86 | AMLOPFJK_01879 | -
pyruvate:2-oxobutanoate acetaldehydetransferase (decarboxylating) | Pyruvate + H+ + 2-Oxobutyrate → CO2 + 2-Aceto-2-hydroxybutanoate | cytosol | 2.2.1.6 | AMLOPFJK_01880 or AMLOPFJK_01165 or AMLOPFJK_01760 or AMLOPFJK_01164 | -

Genes: AMLOPFJK_02191, AMLOPFJK_00198, AMLOPFJK_01879, AMLOPFJK_01874, AMLOPFJK_01875, AMLOPFJK_01762, AMLOPFJK_01761, AMLOPFJK_01880, AMLOPFJK_01165, AMLOPFJK_01760, AMLOPFJK_01164

Subsystem: Valine, leucine and isoleucine biosynthesis